A KEGG organism pathway
Organism: Pectobacterium parmentieri SCC3193 (Prokaryotes > Bacteria > Enterobacteria > Pectobacterium)
Derived from the reference map by orthology, which does not show that the pathway is active here.

Reaction sequence 1
(1) L-Valine <=> 3-Methyl-2-oxobutanoic acid. L-Valine + 2-Oxoglutarate <=> 3-Methyl-2-oxobutanoic acid + L-Glutamate (R01214, EC 2.6.1.42). Catalysed by branched-chain amino acid aminotransferase: W5S_4382.
(2) 3-Methyl-2-oxobutanoic acid => 2-Dehydropantoate. 5,10-Methylenetetrahydrofolate + 3-Methyl-2-oxobutanoic acid + H2O <=> Tetrahydrofolate + 2-Dehydropantoate (R01226, EC 2.1.2.11). Catalysed by 3-methyl-2-oxobutanoate hydroxymethyltransferase: W5S_1064.
(3) 2-Dehydropantoate <=> (R)-Pantoate. (R)-Pantoate + NADP+ <=> 2-Dehydropantoate + NADPH + H+ (R02472, EC 1.1.1.169). Catalysed by 2-dehydropantoate 2-reductase: W5S_3273.
(4) New starting compound: L-Aspartate => beta-Alanine. L-Aspartate <=> beta-Alanine + CO2 (R00489, EC 4.1.1.11). Catalysed by aspartate 1-decarboxylase: W5S_1062.
(5) (R)-Pantoate + beta-Alanine => Pantothenate. ATP + (R)-Pantoate + beta-Alanine <=> AMP + Diphosphate + Pantothenate (R02473, EC 6.3.2.1). Catalysed by pantoate--beta-alanine ligase: W5S_1063.

Reaction sequence 2
(1) Pantothenate => D-4'-Phosphopantothenate. ATP + Pantothenate <=> ADP + D-4'-Phosphopantothenate (R03018, EC 2.7.1.33). Catalysed by type I pantothenate kinase: W5S_0208.
(2) D-4'-Phosphopantothenate => (R)-4'-Phosphopantothenoyl-L-cysteine. CTP + D-4'-Phosphopantothenate + L-Cysteine <=> CMP + Diphosphate + (R)-4'-Phosphopantothenoyl-L-cysteine (R04231, EC 6.3.2.5). Catalysed by phosphopantothenoylcysteine decarboxylase / phosphopantothenate---cysteine ligase: W5S_4543.
(3) (R)-4'-Phosphopantothenoyl-L-cysteine => Pantetheine 4'-phosphate. (R)-4'-Phosphopantothenoyl-L-cysteine <=> Pantetheine 4'-phosphate + CO2 (R03269, EC 4.1.1.36). Catalysed by phosphopantothenoylcysteine decarboxylase / phosphopantothenate---cysteine ligase: W5S_4543.
(4) Pantetheine 4'-phosphate <=> Dephospho-CoA. ATP + Pantetheine 4'-phosphate <=> Diphosphate + Dephospho-CoA (R03035, EC 2.7.7.3). Catalysed by pantetheine-phosphate adenylyltransferase: W5S_4537.
(5) Dephospho-CoA => CoA. ATP + Dephospho-CoA <=> ADP + CoA (R00130, EC 2.7.1.24). Catalysed by dephospho-CoA kinase: W5S_3907.

Further reactions
* Pantetheine 4'-phosphate <=> Dephospho-CoA. Dephospho-CoA + H2O <=> Pantetheine 4'-phosphate + AMP (R03036, EC 3.6.1.9). Catalysed by nucleoside triphosphate diphosphatase: W5S_3684.
* CoA + Apo-[acyl-carrier protein] => Acyl-carrier protein + Adenosine 3',5'-bisphosphate. CoA + Apo-[acyl-carrier protein] <=> Adenosine 3',5'-bisphosphate + Acyl-carrier protein (R01625, EC 2.7.8.7). Catalysed by holo-[acyl-carrier protein] synthase: W5S_1118.
* Acyl-carrier protein => Pantetheine 4'-phosphate + Apo-[acyl-carrier protein]. Acyl-carrier protein + H2O <=> Pantetheine 4'-phosphate + Apo-[acyl-carrier protein] (R01623, EC 3.1.4.14). Catalysed by acyl carrier protein phosphodiesterase: W5S_3290.
* Pyruvate => (S)-2-Acetolactate. (S)-2-Acetolactate + CO2 <=> 2 Pyruvate (R00226, EC 2.2.1.6). Catalysed by acetolactate synthase I/II/III large subunit: W5S_4384, W5S_3933, W5S_3952, W5S_0742; acetolactate synthase I/III small subunit: W5S_3932, W5S_3953; acetolactate synthase II small subunit: W5S_4383.
* (S)-2-Acetolactate => (R)-2,3-Dihydroxy-3-methylbutanoate. (R)-2,3-Dihydroxy-3-methylbutanoate + NADP+ <=> (S)-2-Acetolactate + NADPH + H+ (R04439, EC 1.1.1.86). Catalysed by ketol-acid reductoisomerase: W5S_4376.
* (R)-2,3-Dihydroxy-3-methylbutanoate => 3-Methyl-2-oxobutanoic acid. (R)-2,3-Dihydroxy-3-methylbutanoate <=> 3-Methyl-2-oxobutanoic acid + H2O (R04441, EC 4.2.1.9). Catalysed by dihydroxy-acid dehydratase: W5S_4381.
* Pantetheine => Pantetheine 4'-phosphate. ATP + Pantetheine <=> ADP + Pantetheine 4'-phosphate (R02971, EC 2.7.1.33). Catalysed by type I pantothenate kinase: W5S_0208.
* N-((R)-Pantothenoyl)-L-cysteine => (R)-4'-Phosphopantothenoyl-L-cysteine. ATP + N-((R)-Pantothenoyl)-L-cysteine <=> ADP + (R)-4'-Phosphopantothenoyl-L-cysteine (R04391, EC 2.7.1.33). Catalysed by type I pantothenate kinase: W5S_0208.

The pathway described above: Pantothenate and CoA biosynthesis - Pectobacterium parmentieri SCC3193
KEGG pathway pec00770
Class: Metabolism > Metabolism of cofactors and vitamins

Modules complete in this genome
* Valine/isoleucine biosynthesis, pyruvate => valine / 2-oxobutanoate => isoleucine (M00019)
* Pantothenate biosynthesis, valine/L-aspartate => pantothenate (M00119)
* Coenzyme A biosynthesis, pantothenate => CoA (M00120)
